Path2Models BMID000000140450: Peptidoglycan biosynthesis
Organism: Mycobacterium tuberculosis (strain KZN 1435 / MDR)
16 reactions and 20 genes.
The model assigns no subsystems; reactions are grouped by the KEGG pathway of their KEGG reaction, so a group may be only a fragment of its pathway. Arrows are two-way because the pipeline did not curate directions.

reaction | equation | compartment | EC | gene rule | PMID
MNXR5251_i: UDP-N-acetylmuramoyl-L-alanyl-D-glutamyl-meso-2,6-diaminoheptanedioate:D-alanyl-D-alanine ligase(ADP-forming) | H(+) + UDP-N-acetylmuramoyl-L-alanyl-D-glutamyl-6-carboxy-L-lysyl-D-alanyl-D-alanine + ADP + phosphate <-> UDP-N-acetylmuramoyl-L-alanyl-D-gamma-glutamyl-meso-2,6-diaminoheptanedioate(4-) + ATP + D-alanyl-D-alanine | intracellular | 6.3.2.10, 6.3.2.15 | TBMG_01824 or MetaCyc_GH8E_1891_MONOMER | -
MNXR614_i: D-alanine:D-alanine ligase (ADP-forming) | H(+) + D-alanyl-D-alanine + ADP + phosphate <-> 2 D-alanine zwitterion + ATP | intracellular | 6.3.2.4 | TBMG_00988 or MetaCyc_GH8E_1027_MONOMER | -
MNXR56012_i: UDP-N-acetylmuramoyl-L-alanyl-D-glutamyl-L-lysine:alanyl-D-alanine ligase (ADP-forming) | H(+) + ADP + UDP-N-acetyl-alpha-D-muramoyl-L-alanyl-gamma-D-glutamyl-L-lysyl-D-alanyl-D-alanine + phosphate <-> ATP + D-alanyl-D-alanine + UDP-N-acetylmuramoyl-L-alanyl-D-gamma-glutamyl-L-lysine(3-) | intracellular | 6.3.2.10 | TBMG_01824 | -
MNXR55972_i: UDP-N-acetylmuramoyl-L-alanyl-D-glutamate:L-lysine gamma-ligase (ADP-forming) | H(+) + ADP + UDP-N-acetylmuramoyl-L-alanyl-D-gamma-glutamyl-L-lysine(3-) + phosphate <-> ATP + L-lysinium(1+) + UDP-N-acetylmuramoyl-L-alanyl-D-glutamate(4-) | intracellular | 6.3.2.7 | MetaCyc_GH8E_1890_MONOMER | -
MNXR5186_i: UDP-N-acetylmuramoyl-L-alanyl-D-glutamate:(L)-meso-2,6-diaminoheptanedioate gamma-ligase (ADP-forming) | H(+) + UDP-N-acetylmuramoyl-L-alanyl-D-gamma-glutamyl-meso-2,6-diaminoheptanedioate(4-) + ADP + phosphate <-> ATP + meso-2,6-diaminopimelic acid dizwitterion + UDP-N-acetylmuramoyl-L-alanyl-D-glutamate(4-) | intracellular | 6.3.2.13 | TBMG_01823 or MetaCyc_GH8E_1890_MONOMER | -
MNXR5205_i: UDP-N-acetylmuramoyl-L-alanine:D-glutamate ligase(ADP-forming) | H(+) + ADP + phosphate + UDP-N-acetylmuramoyl-L-alanyl-D-glutamate(4-) <-> UDP-N-acetylmuramoyl-L-alaninate(3-) + ATP + D-glutamate | intracellular | 6.3.2.9 | TBMG_01826 or MetaCyc_GH8E_1893_MONOMER | -
MNXR55986_i: UDP-N-acetylmuramate:L-alanine ligase (ADP-forming) | H(+) + UDP-N-acetylmuramoyl-L-alaninate(3-) + ADP + phosphate <-> ATP + L-alanine zwitterion + UDP-N-acetyl-alpha-D-muramate | intracellular | 6.3.2.8 | TBMG_01829 or MetaCyc_GH8E_1896_MONOMER | -
MNXR56251_i: UDP-N-acetylmuramate:NADP+ oxidoreductase | H(+) + NADH(2-) + UDP-N-acetyl-3-O-(1-carboxylatovinyl)-alpha-D-glucosamine <-> UDP-N-acetyl-alpha-D-muramate + NAD(+) | intracellular | 1.1.1.158 | TBMG_00485 | -
MNXR55988_i: UDP-N-acetylmuramate:NADP+ oxidoreductase | H(+) + UDP-N-acetyl-3-O-(1-carboxylatovinyl)-alpha-D-glucosamine + NADPH <-> NADP(+) + UDP-N-acetyl-alpha-D-muramate | intracellular | 1.1.1.158 | TBMG_00485 or MetaCyc_GH8E_499_MONOMER | -
MNXR56541_i: undecaprenyl-diphosphate phosphohydrolase | H2O + Undecaprenyl diphosphate <-> H(+) + ditrans,octacis-undecaprenyl phosphate + phosphate | intracellular | 3.6.1.27 | TBMG_01845 | -
MNXR59903_i: UDPMurAc(oyl-L-Ala-D-gamma-Glu-L-Lys-D-Ala-D-Ala):undecaprenyl-phosphate phospho-N-acetylmuramoyl-pentapeptide-transferase | undecaprenyldiphosphonato-N-acetylmuramoyl-L-alanyl-D-gamma-glutamyl-L-lysyl-D-alanyl-D-alanine + UMP(2-) <-> UDP-N-acetyl-alpha-D-muramoyl-L-alanyl-gamma-D-glutamyl-L-lysyl-D-alanyl-D-alanine + ditrans,octacis-undecaprenyl phosphate | intracellular | 2.7.8.13 | TBMG_01825 | -
MNXR36199_i: UDP-N-acetylmuramoyl-L-alanyl-gamma-D-glutamyl-meso-2,6-diaminopimeloyl-D-alanyl-D-alanine:undecaprenyl-phosphate phospho-N-acetylmuramoyl-pentapeptide-transferase | UDP-N-acetylmuramoyl-L-alanyl-D-glutamyl-6-carboxy-L-lysyl-D-alanyl-D-alanine + ditrans,octacis-undecaprenyl phosphate <-> N-acetylmuramoyl-L-alanyl-D-glutamyl-meso-2,6-diaminopimelyl-D-alanyl-D-alanine-diphosphoundecaprenol + UMP(2-) | intracellular | 2.7.8.13 | TBMG_01825 or MetaCyc_GH8E_1892_MONOMER | -
MNXR55985_i: UDP-N-acetyl-D-glucosamine:undecaprenyl-diphospho-N-acetylmuramoyl-L-alanyl-gamma-D-glutamyl-meso-2,6-diaminopimeloyl-D-alanyl-D-alanine 4-beta-N-acetylglucosaminlytransferase | H(+) + N-acetylmuramoyl-L-alanyl-D-glutamyl-meso-2,6-diaminopimelyl-D-alanyl-D-alanine-diphosphoundecaprenyl-N-acetylglucosamine + UDP <-> N-acetylmuramoyl-L-alanyl-D-glutamyl-meso-2,6-diaminopimelyl-D-alanyl-D-alanine-diphosphoundecaprenol + UDP-N-acetyl-alpha-D-glucosamine(2-) | intracellular | 2.4.1.227 | TBMG_01828 or MetaCyc_GH8E_1895_MONOMER | -
MNXR55980_i: Phosphoenolpyruvate:UDP-N-acetyl-D-glucosamine 1-carboxyvinyl-transferase | UDP-N-acetyl-alpha-D-glucosamine(2-) + phosphoenolpyruvate <-> UDP-N-acetyl-3-O-(1-carboxylatovinyl)-alpha-D-glucosamine + phosphate | intracellular | 2.5.1.7 | TBMG_02665 or MetaCyc_GH8E_2759_MONOMER | -
MNXR55984_i: UDP-N-acetyl-D-glucosamine:N-acetyl-alpha-D-muramyl(oyl-L-Ala-gamma-D-Glu-L-Lys-D-Ala-D-Ala)-diphosphoundecaprenol 4-beta-N-acetylglucosaminlytransferase | H(+) + undecaprenyldiphosphonato-N-acetyl-(N-acetylglucosaminyl)muramoyl-L-alanyl-gamma-D-glutamyl-L-lysyl-D-alanyl-D-alanine + UDP <-> undecaprenyldiphosphonato-N-acetylmuramoyl-L-alanyl-D-gamma-glutamyl-L-lysyl-D-alanyl-D-alanine + UDP-N-acetyl-alpha-D-glucosamine(2-) | intracellular | 2.4.1.227 | TBMG_01828 | -
MNXR59664_i: [poly-N-acetyl-D-glucosaminyl-(1->4)-(N-acetyl-D-muramoylpentapeptide)]-diphosphoundecaprenol:[N-acetyl-D-glucosaminyl-(1->4)-N-acetyl-D-muramoylpentapeptide]-diphosphoundecaprenol polysaccharidetransferase | [GlcNAc-(1->4)-Mur2Ac(oyl-L-Ala-g-D-Glu-A2pm-D-Ala-D-Ala)]n-diphosphoundecaprenol + Undecaprenyl diphosphate <-> [GlcNAc-(1->4)-Mur2Ac(oyl-L-Ala-g-D-Glu-A2pm-D-Ala-D-Ala)]n-diphosphoundecaprenol + N-acetylmuramoyl-L-alanyl-D-glutamyl-meso-2,6-diaminopimelyl-D-alanyl-D-alanine-diphosphoundecaprenyl-N-acetylglucosamine | intracellular | 2.4.1.129 | TBMG_00016 | -

Genes: TBMG_01824, MetaCyc_GH8E_1891_MONOMER, TBMG_01823, MetaCyc_GH8E_1890_MONOMER, TBMG_01829, MetaCyc_GH8E_1896_MONOMER, TBMG_01826, MetaCyc_GH8E_1893_MONOMER, TBMG_00988, MetaCyc_GH8E_1027_MONOMER, TBMG_02665, MetaCyc_GH8E_2759_MONOMER, TBMG_00485, MetaCyc_GH8E_499_MONOMER, TBMG_01845, TBMG_01828, TBMG_01825, MetaCyc_GH8E_1892_MONOMER, MetaCyc_GH8E_1895_MONOMER, TBMG_00016